Transport, periplasmatic in Bacteroides fragilis CL05T00C42 (part 3 of 3)
Subsystem of AGORA2 Bacteroides fragilis CL05T00C42, a genome-scale metabolic model of Bacteroides fragilis CL05T00C42, version 2.01. It holds 610 reactions.

406. Menaquinone 7 secretion, periplasmatic
   Menaquinone 7 [cytosol] → Menaquinone 7 [periplasm]

407. Menaquinone 7 diffusion extracellular to periplasm
   Menaquinone 7 [extracellular space] ⇌ Menaquinone 7 [periplasm]

408. Morphine 3-Glucuronide diffusion extracellular to periplasm
   Morphine 3-Glucuronide [extracellular space] ⇌ Morphine 3-Glucuronide [periplasm]

409. Morphine 6-Glucuronide diffusion extracellular to periplasm
   Morphine 6-Glucuronide [extracellular space] ⇌ Morphine 6-Glucuronide [periplasm]

410. Morphine diffusion extracellular to periplasm
   Morphine [extracellular space] ⇌ Morphine [periplasm]

411. Metronidazole Beta-D-Glucuronide diffusion extracellular to periplasm
   Metronidazole Beta-D-Glucuronide [extracellular space] ⇌ Metronidazole Beta-D-Glucuronide [periplasm]

412. Metronidazole diffusion extracellular to periplasm
   Metronidazole [extracellular space] ⇌ Metronidazole [periplasm]

413. Sodium diffusion extracellular to periplasm
   Sodium [extracellular space] ⇌ Sodium [periplasm]

414. Sodium Proton Antiporter (H:Na Is 1:1), periplasmatic
   H+ [periplasm] + Sodium [cytosol] ⇌ H+ [cytosol] + Sodium [periplasm]

415. Nitrosochloramphenicol diffusion extracellular to periplasm
   Nitrosochloramphenicol [extracellular space] ⇌ Nitrosochloramphenicol [periplasm]

416. Nitrosochloramphenicol transport, reversible, hypothetical reaction, periplasmatic
   Nitrosochloramphenicol [periplasm] ⇌ Nitrosochloramphenicol [cytosol]

417. Transport of Ammonium ion, periplasmatic
   Ammonium [periplasm] ⇌ Ammonium [cytosol]

418. Ammonium diffusion extracellular to periplasm
   Ammonium [extracellular space] ⇌ Ammonium [periplasm]

419. Nitrite diffusion extracellular to periplasm
   Nitrite [extracellular space] ⇌ Nitrite [periplasm]

420. Nisoldipine (M5) Glucuronide diffusion extracellular to periplasm
   Nisoldipine (M5) Glucuronide [extracellular space] ⇌ Nisoldipine (M5) Glucuronide [periplasm]

421. Nisoldipine (M5) diffusion extracellular to periplasm
   Nisoldipine (M5) [extracellular space] ⇌ Nisoldipine (M5) [periplasm]

422. Norverapamil Glucuronide diffusion extracellular to periplasm
   Norverapamil Glucuronide [extracellular space] ⇌ Norverapamil Glucuronide [periplasm]

423. Norverapamil diffusion extracellular to periplasm
   Norverapamil [extracellular space] ⇌ Norverapamil [periplasm]

424. Nitrazepam, Benzalin, Neozepam diffusion extracellular to periplasm
   Nitrazepam, Benzalin, Neozepam [extracellular space] ⇌ Nitrazepam, Benzalin, Neozepam [periplasm]

425. Nitrazepam transport, reversible, hypothetical reaction, periplasmatic
   Nitrazepam, Benzalin, Neozepam [periplasm] ⇌ Nitrazepam, Benzalin, Neozepam [cytosol]

426. N-Hydroxylated Phenacetin Glucuronide diffusion extracellular to periplasm
   N-Hydroxylated Phenacetin Glucuronide [extracellular space] ⇌ N-Hydroxylated Phenacetin Glucuronide [periplasm]

427. N-Hydroxylated Phenacetin diffusion extracellular to periplasm
   N-Hydroxylated Phenacetin [extracellular space] ⇌ N-Hydroxylated Phenacetin [periplasm]

428. O2 transport in via diffusion, periplasmatic
   O2 [periplasm] → O2 [cytosol]

429. O2 diffusion extracellular to periplasm
   O2 [extracellular space] ⇌ O2 [periplasm]

430. O-Desmethylepigalantamine Glucuronide diffusion extracellular to periplasm
   O-Desmethylepigalantamine Glucuronide [extracellular space] ⇌ O-Desmethylepigalantamine Glucuronide [periplasm]

431. O-Desmethylepigalantamine diffusion extracellular to periplasm
   O-Desmethylepigalantamine [extracellular space] ⇌ O-Desmethylepigalantamine [periplasm]

432. O-Desmethylgalantamine Glucuronide diffusion extracellular to periplasm
   O-Desmethylgalantamine Glucuronide [extracellular space] ⇌ O-Desmethylgalantamine Glucuronide [periplasm]

433. O-Desmethylgalantamine diffusion extracellular to periplasm
   O-Desmethylgalantamine [extracellular space] ⇌ O-Desmethylgalantamine [periplasm]

434. Etravarine Monohydroxylated Glucuronide (M7) diffusion extracellular to periplasm
   Etravarine Monohydroxylated Glucuronide (M7) [extracellular space] ⇌ Etravarine Monohydroxylated Glucuronide (M7) [periplasm]

435. Etravarine Monohydroxylated (M1, M2, M3) diffusion extracellular to periplasm
   Etravarine Monohydroxylated (M1, M2, M3) [extracellular space] ⇌ Etravarine Monohydroxylated (M1, M2, M3) [periplasm]

436. Phenobarbital O-Glucuronide diffusion extracellular to periplasm
   Phenobarbital O-Glucuronide [extracellular space] ⇌ Phenobarbital O-Glucuronide [periplasm]

437. P-Hydroxyphenobarbital diffusion extracellular to periplasm
   P-Hydroxyphenobarbital [extracellular space] ⇌ P-Hydroxyphenobarbital [periplasm]

438. phenylacetate diffusion extracellular to periplasm
   phenylacetate [extracellular space] ⇌ phenylacetate [periplasm]

439. phenylacetate transport in via proton symporter, periplasmatic
   H+ [periplasm] + phenylacetate [periplasm] ⇌ H+ [cytosol] + phenylacetate [cytosol]

440. Lead diffusion extracellular to periplasm
   Lead [extracellular space] ⇌ Lead [periplasm]

441. Lead (Pb+2) ABC transporter, periplasmatic
   ATP [cytosol] + H2O [cytosol] + Lead [cytosol] → ADP [cytosol] + H+ [cytosol] + Lead [periplasm] + phosphate [cytosol]

442. p-Cresol diffusion extracellular to periplasm
   p-Cresol [extracellular space] ⇌ p-Cresol [periplasm]

443. p-cresol transport via proton symport, periplasmatic
   H+ [periplasm] + p-Cresol [periplasm] ⇌ H+ [cytosol] + p-Cresol [cytosol]

444. Protoheme diffusion extracellular to periplasm
   Protoheme [extracellular space] ⇌ Protoheme [periplasm]

445. Heme transport via ABC system, periplasmatic
   ATP [cytosol] + H2O [cytosol] + Protoheme [periplasm] → ADP [cytosol] + H+ [cytosol] + Protoheme [cytosol] + phosphate [cytosol]

446. L-phenylalanine diffusion extracellular to periplasm
   L-phenylalanine [extracellular space] ⇌ L-phenylalanine [periplasm]

447. L-phenylalanine reversible transport via proton symport, periplasmatic
   H+ [periplasm] + L-phenylalanine [periplasm] ⇌ H+ [cytosol] + L-phenylalanine [cytosol]

448. 3-(3-Hydroxyphenyl)Propionate Glucuronide diffusion extracellular to periplasm
   3-(3-Hydroxyphenyl)Propionate Glucuronide [extracellular space] ⇌ 3-(3-Hydroxyphenyl)Propionate Glucuronide [periplasm]

449. p-hydroxyphenylpropionic acid diffusion extracellular to periplasm
   p-hydroxyphenylpropionic acid [extracellular space] ⇌ p-hydroxyphenylpropionic acid [periplasm]

450. Phenacetin Glucuronide diffusion extracellular to periplasm
   Phenacetin Glucuronide [extracellular space] ⇌ Phenacetin Glucuronide [periplasm]

451. Pimelate diffusion extracellular to periplasm
   Pimelate [extracellular space] ⇌ Pimelate [periplasm]

452. pimelate transport via diffusion, reversible, periplasmatic
   Pimelate [periplasm] ⇌ Pimelate [cytosol]

453. phosphate transport via ABC system, periplasmatic
   ATP [cytosol] + H2O [cytosol] + phosphate [periplasm] → ADP [cytosol] + H+ [cytosol] + 2 phosphate [cytosol]

454. PIt6b irreversible, periplasmatic
   H+ [periplasm] + phosphate [periplasm] → H+ [cytosol] + phosphate [cytosol]

455. PIt7ir, periplasmatic
   3 Sodium [periplasm] + phosphate [periplasm] → 3 Sodium [cytosol] + phosphate [cytosol]

456. hydrogenphosphate diffusion extracellular to periplasm
   phosphate [extracellular space] ⇌ phosphate [periplasm]

457. Propionate transport via proton symport reversible, periplasmatic
   H+ [cytosol] + Propionate [cytosol] ⇌ H+ [periplasm] + Propionate [periplasm]

458. propionate diffusion extracellular to periplasm
   Propionate [extracellular space] ⇌ Propionate [periplasm]

459. Diphosphate export via proton symport, periplasmatic
   H+ [cytosol] + Diphosphate [cytosol] → H+ [periplasm] + Diphosphate [periplasm]

460. Diphosphate diffusion extracellular to periplasm
   Diphosphate [extracellular space] ⇌ Diphosphate [periplasm]

461. Probenecid Acyl Beta-D-Glucuronide diffusion extracellular to periplasm
   Probenecid Acyl Beta-D-Glucuronide [extracellular space] ⇌ Probenecid Acyl Beta-D-Glucuronide [periplasm]

462. Probenecid diffusion extracellular to periplasm
   Probenecid [extracellular space] ⇌ Probenecid [periplasm]

463. Prontosil Glucuronide diffusion extracellular to periplasm
   Prontosil Glucuronide [extracellular space] ⇌ Prontosil Glucuronide [periplasm]

464. Prontosil diffusion extracellular to periplasm
   Prontosil [extracellular space] ⇌ Prontosil [periplasm]

465. Propranolol Glucuronide diffusion extracellular to periplasm
   Propranolol Glucuronide [extracellular space] ⇌ Propranolol Glucuronide [periplasm]

466. Propranolol diffusion extracellular to periplasm
   Propranolol [extracellular space] ⇌ Propranolol [periplasm]

467. L-proline diffusion extracellular to periplasm
   L-proline [extracellular space] ⇌ L-proline [periplasm]

468. proline transporter, periplasmatic
   Sodium [periplasm] + L-proline [periplasm] ⇌ Sodium [cytosol] + L-proline [cytosol]

469. Paroxetine Mii Glucuronide diffusion extracellular to periplasm
   Paroxetine Mii Glucuronide [extracellular space] ⇌ Paroxetine Mii Glucuronide [periplasm]

470. Paroxetine Mii diffusion extracellular to periplasm
   Paroxetine Mii [extracellular space] ⇌ Paroxetine Mii [periplasm]

471. Paroxetine Mi Glucuronide diffusion extracellular to periplasm
   Paroxetine Mi Glucuronide [extracellular space] ⇌ Paroxetine Mi Glucuronide [periplasm]

472. Paroxetine Mi diffusion extracellular to periplasm
   Paroxetine Mi [extracellular space] ⇌ Paroxetine Mi [periplasm]

473. Putrescine diffusion extracellular to periplasm
   Putrescine [extracellular space] ⇌ Putrescine [periplasm]

474. Putrescine-ABC transport, periplasmatic, EC 3.6.3.31
   ATP [cytosol] + H2O [cytosol] + Putrescine [periplasm] → ADP [cytosol] + H+ [cytosol] + phosphate [cytosol] + Putrescine [cytosol]

475. putrescine excretion (cytosol to extracellular), periplasmatic
   Putrescine [cytosol] → Putrescine [periplasm]

476. pitavastatin-glucuronide diffusion extracellular to periplasm
   pitavastatin-glucuronide [extracellular space] ⇌ pitavastatin-glucuronide [periplasm]

477. pitavastatin diffusion extracellular to periplasm
   pitavastatin [extracellular space] ⇌ pitavastatin [periplasm]

478. pravastatin glucuronide diffusion extracellular to periplasm
   pravastatin glucuronide [extracellular space] ⇌ pravastatin glucuronide [periplasm]

479. pravastatin diffusion extracellular to periplasm
   pravastatin [extracellular space] ⇌ pravastatin [periplasm]

480. Lactam N-Glucuronide Of R406 diffusion extracellular to periplasm
   Lactam N-Glucuronide Of R406 [extracellular space] ⇌ Lactam N-Glucuronide Of R406 [periplasm]

481. R406 diffusion extracellular to periplasm
   R406 [extracellular space] ⇌ R406 [periplasm]

482. Glucuronide R529 diffusion extracellular to periplasm
   Glucuronide R529 [extracellular space] ⇌ Glucuronide R529 [periplasm]

483. R529 diffusion extracellular to periplasm
   R529 [extracellular space] ⇌ R529 [periplasm]

484. R788 (Fostamatinib) diffusion extracellular to periplasm
   R788 (Fostamatinib) [extracellular space] ⇌ R788 (Fostamatinib) [periplasm]

485. Raffinose diffusion extracellular to periplasm
   Raffinose [extracellular space] ⇌ Raffinose [periplasm]

486. raffinose transport via ABC system (import), periplasmatic
   ATP [cytosol] + H2O [cytosol] + Raffinose [periplasm] → ADP [cytosol] + H+ [cytosol] + phosphate [cytosol] + Raffinose [cytosol]

487. regorafenib-N-?î?Ö-glucuronide diffusion extracellular to periplasm
   regorafenib-N-ß-glucuronide [extracellular space] ⇌ regorafenib-N-ß-glucuronide [periplasm]

488. Regorafenib diffusion extracellular to periplasm
   Regorafenib [extracellular space] ⇌ Regorafenib [periplasm]

489. Repaglinide Acyl-Beta-D-Glucuronide diffusion extracellular to periplasm
   Repaglinide Acyl-Beta-D-Glucuronide [extracellular space] ⇌ Repaglinide Acyl-Beta-D-Glucuronide [periplasm]

490. Repaglinide diffusion extracellular to periplasm
   Repaglinide [extracellular space] ⇌ Repaglinide [periplasm]

491. SKF 104557 Carbamyl Glucuronide diffusion extracellular to periplasm
   SKF 104557 Carbamyl Glucuronide [extracellular space] ⇌ SKF 104557 Carbamyl Glucuronide [periplasm]

492. SKF 104557  (N-Despropyl Ropinirole) diffusion extracellular to periplasm
   SKF 104557 (N-Despropyl Ropinirole) [extracellular space] ⇌ SKF 104557 (N-Despropyl Ropinirole) [periplasm]

493. SKF 96990 Glucuronide diffusion extracellular to periplasm
   SKF 96990 Glucuronide [extracellular space] ⇌ SKF 96990 Glucuronide [periplasm]

494. SKF 96990 diffusion extracellular to periplasm
   SKF 96990 [extracellular space] ⇌ SKF 96990 [periplasm]

495. SKF 89124 Glucuronide diffusion extracellular to periplasm
   SKF 89124 Glucuronide [extracellular space] ⇌ SKF 89124 Glucuronide [periplasm]

496. Hydroxy Ropinirole diffusion extracellular to periplasm
   Hydroxy Ropinirole [extracellular space] ⇌ Hydroxy Ropinirole [periplasm]

497. rosuvastatin-glucuronide diffusion extracellular to periplasm
   rosuvastatin-glucuronide [extracellular space] ⇌ rosuvastatin-glucuronide [periplasm]

498. rosuvastatin diffusion extracellular to periplasm
   rosuvastatin [extracellular space] ⇌ rosuvastatin [periplasm]

499. R-6-Hydroxywarfarin Glucuronate diffusion extracellular to periplasm
   R-6-Hydroxywarfarin Glucuronate [extracellular space] ⇌ R-6-Hydroxywarfarin Glucuronate [periplasm]

500. R-6-Hydroxywarfarin diffusion extracellular to periplasm
   R-6-Hydroxywarfarin [extracellular space] ⇌ R-6-Hydroxywarfarin [periplasm]

501. R-7-Hydroxy Warfarin Glucuronate diffusion extracellular to periplasm
   R-7-Hydroxy Warfarin Glucuronate [extracellular space] ⇌ R-7-Hydroxy Warfarin Glucuronate [periplasm]

502. R-7-Hydroxywarfarin diffusion extracellular to periplasm
   R-7-Hydroxywarfarin [extracellular space] ⇌ R-7-Hydroxywarfarin [periplasm]

503. R-8-Hydroxywarfarin Glucuronate diffusion extracellular to periplasm
   R-8-Hydroxywarfarin Glucuronate [extracellular space] ⇌ R-8-Hydroxywarfarin Glucuronate [periplasm]

504. R-8-Hydroxywarfarin diffusion extracellular to periplasm
   R-8-Hydroxywarfarin [extracellular space] ⇌ R-8-Hydroxywarfarin [periplasm]

505. Sb-611855 (Intermediate Of M3) diffusion extracellular to periplasm
   Sb-611855 (Intermediate Of M3) [extracellular space] ⇌ Sb-611855 (Intermediate Of M3) [periplasm]

506. Sb_Y (Intermediate Of M4) diffusion extracellular to periplasm
   Sb_Y (Intermediate Of M4) [extracellular space] ⇌ Sb_Y (Intermediate Of M4) [periplasm]

507. SCH 488128 diffusion extracellular to periplasm
   SCH 488128 [extracellular space] ⇌ SCH 488128 [periplasm]

508. SCH 57871 Glucuronide diffusion extracellular to periplasm
   SCH 57871 Glucuronide [extracellular space] ⇌ SCH 57871 Glucuronide [periplasm]

509. SCH 57871 diffusion extracellular to periplasm
   SCH 57871 [extracellular space] ⇌ SCH 57871 [periplasm]

510. L-serine diffusion extracellular to periplasm
   L-serine [extracellular space] ⇌ L-serine [periplasm]

511. L-serine reversible transport via proton symport, periplasmatic
   H+ [periplasm] + L-serine [periplasm] ⇌ H+ [cytosol] + L-serine [cytosol]

512. Nw 1689 Acyl Glucuronide diffusion extracellular to periplasm
   Nw 1689 Acyl Glucuronide [extracellular space] ⇌ Nw 1689 Acyl Glucuronide [periplasm]

513. Nw 1689 (N-Dealkylated Safinamide) diffusion extracellular to periplasm
   Nw 1689 (N-Dealkylated Safinamide) [extracellular space] ⇌ Nw 1689 (N-Dealkylated Safinamide) [periplasm]

514. Sulfathiazole Glucuronide diffusion extracellular to periplasm
   Sulfathiazole Glucuronide [extracellular space] ⇌ Sulfathiazole Glucuronide [periplasm]

515. Sulfathiazole diffusion extracellular to periplasm
   Sulfathiazole [extracellular space] ⇌ Sulfathiazole [periplasm]

516. Siroheme diffusion extracellular to periplasm
   Siroheme [extracellular space] ⇌ Siroheme [periplasm]

517. Siroheme transport via ABC system, periplasmatic
   ATP [cytosol] + H2O [cytosol] + Siroheme [periplasm] → ADP [cytosol] + H+ [cytosol] + phosphate [cytosol] + Siroheme [cytosol]

518. simvastatin-acyl-glucuronide diffusion extracellular to periplasm
   simvastatin-acyl-glucuronide [extracellular space] ⇌ simvastatin-acyl-glucuronide [periplasm]

519. 2-Sulfamoylacetylphenol Glucuronide diffusion extracellular to periplasm
   2-Sulfamoylacetylphenol Glucuronide [extracellular space] ⇌ 2-Sulfamoylacetylphenol Glucuronide [periplasm]

520. 2-Sulfamoylacetylphenol diffusion extracellular to periplasm
   2-Sulfamoylacetylphenol [extracellular space] ⇌ 2-Sulfamoylacetylphenol [periplasm]

521. simvastatin dihydroxy acid form diffusion extracellular to periplasm
   simvastatin dihydroxy acid form [extracellular space] ⇌ simvastatin dihydroxy acid form [periplasm]

522. SN38 glucuronide diffusion extracellular to periplasm
   SN38 glucuronide [extracellular space] ⇌ SN38 glucuronide [periplasm]

523. SN-38 diffusion extracellular to periplasm
   SN-38 [extracellular space] ⇌ SN-38 [periplasm]

524. sulfate diffusion extracellular to periplasm
   sulfate [extracellular space] ⇌ sulfate [periplasm]

525. sulfate transport in via proton symport, periplasmatic
   H+ [periplasm] + sulfate [periplasm] ⇌ H+ [cytosol] + sulfate [cytosol]

526. Spermidine diffusion extracellular to periplasm
   Spermidine [extracellular space] ⇌ Spermidine [periplasm]

527. spermidine transport via ABC system, periplasmatic, EC 3.6.3.31
   ATP [cytosol] + H2O [cytosol] + Spermidine [periplasm] → ADP [cytosol] + H+ [cytosol] + phosphate [cytosol] + Spermidine [cytosol]

528. Sulfinpyrazone Glucuronide diffusion extracellular to periplasm
   Sulfinpyrazone Glucuronide [extracellular space] ⇌ Sulfinpyrazone Glucuronide [periplasm]

529. Sulfinpyrazone Sulfone Glucuronide diffusion extracellular to periplasm
   Sulfinpyrazone Sulfone Glucuronide [extracellular space] ⇌ Sulfinpyrazone Sulfone Glucuronide [periplasm]

530. Sulfinpyrazone Sulfone diffusion extracellular to periplasm
   Sulfinpyrazone Sulfone [extracellular space] ⇌ Sulfinpyrazone Sulfone [periplasm]

531. Sulfinpyrazone diffusion extracellular to periplasm
   Sulfinpyrazone [extracellular space] ⇌ Sulfinpyrazone [periplasm]

532. Sorivudine diffusion extracellular to periplasm
   Sorivudine [extracellular space] ⇌ Sorivudine [periplasm]

533. Sorivudine transport in via proton symport, periplasmatic
   H+ [periplasm] + Sorivudine [periplasm] → H+ [cytosol] + Sorivudine [cytosol]

534. Sitagliptin M3 (Ether Glucuronide Conjugate Of A Hydroxylated Derivative) diffusion extracellular to periplasm
   Sitagliptin M3 (Ether Glucuronide Conjugate Of A Hydroxylated Derivative) [extracellular space] ⇌ Sitagliptin M3 (Ether Glucuronide Conjugate Of A Hydroxylated Derivative) [periplasm]

535. Sitagliptin M4 (N-Carbomyl Glucuronide Conjugate) diffusion extracellular to periplasm
   Sitagliptin M4 (N-Carbomyl Glucuronide Conjugate) [extracellular space] ⇌ Sitagliptin M4 (N-Carbomyl Glucuronide Conjugate) [periplasm]

536. Sitagliptin diffusion extracellular to periplasm
   Sitagliptin [extracellular space] ⇌ Sitagliptin [periplasm]

537. starch, structure 1 (1,6-{7[1,4-Glc], 4[1,4-Glc]}) diffusion extracellular to periplasm
   starch, structure 1 (1,6-{7[1,4-Glc], 4[1,4-Glc]}) [extracellular space] ⇌ starch, structure 1 (1,6-{7[1,4-Glc], 4[1,4-Glc]}) [periplasm]

538. starch, structure 2 (1,6-{2[1,4-Glc], [1,4-Glc]}) diffusion extracellular to periplasm
   starch, structure 2 (1,6-{2[1,4-Glc], [1,4-Glc]}) [extracellular space] ⇌ starch, structure 2 (1,6-{2[1,4-Glc], [1,4-Glc]}) [periplasm]

539. Stachyose diffusion extracellular to periplasm
   Stachyose [extracellular space] ⇌ Stachyose [periplasm]

540. stachyose transport via ABC system (import), periplasmatic
   ATP [cytosol] + H2O [cytosol] + Stachyose [periplasm] → ADP [cytosol] + H+ [cytosol] + phosphate [cytosol] + Stachyose [cytosol]

541. Succinate diffusion extracellular to periplasm
   Succinate [extracellular space] ⇌ Succinate [periplasm]

542. succinate transport via proton symport, periplasmatic
   H+ [periplasm] + Succinate [periplasm] ⇌ H+ [cytosol] + Succinate [cytosol]

543. Sucrose diffusion extracellular to periplasm
   Sucrose [extracellular space] ⇌ Sucrose [periplasm]

544. sucrose transport in via proton symport, periplasmatic
   H+ [periplasm] + Sucrose [periplasm] → H+ [cytosol] + Sucrose [cytosol]

545. S-4-Hydroxywarfarin Glucuronate diffusion extracellular to periplasm
   S-4-Hydroxywarfarin Glucuronate [extracellular space] ⇌ S-4-Hydroxywarfarin Glucuronate [periplasm]

546. S-4-Hydroxywarfarin diffusion extracellular to periplasm
   S-4-Hydroxywarfarin [extracellular space] ⇌ S-4-Hydroxywarfarin [periplasm]

547. S-6-Hydroxywarfarin Glucuronate diffusion extracellular to periplasm
   S-6-Hydroxywarfarin Glucuronate [extracellular space] ⇌ S-6-Hydroxywarfarin Glucuronate [periplasm]

548. S-6-Hydroxywarfarin diffusion extracellular to periplasm
   S-6-Hydroxywarfarin [extracellular space] ⇌ S-6-Hydroxywarfarin [periplasm]

549. N-(2-Methyl-3-Chlorophenyl)-Anthranilic Acid diffusion extracellular to periplasm
   N-(2-Methyl-3-Chlorophenyl)-Anthranilic Acid [extracellular space] ⇌ N-(2-Methyl-3-Chlorophenyl)-Anthranilic Acid [periplasm]

550. Taurine diffusion extracellular to periplasm
   Taurine [extracellular space] ⇌ Taurine [periplasm]

551. Taurocholate diffusion extracellular to periplasm
   taurocholate [extracellular space] ⇌ taurocholate [periplasm]

552. taurochenodeoxycholate diffusion extracellular to periplasm
   taurochenodeoxycholate [extracellular space] ⇌ taurochenodeoxycholate [periplasm]

553. Taurodeoxycholic acid diffusion extracellular to periplasm
   Taurodeoxycholic acid [extracellular space] ⇌ Taurodeoxycholic acid [periplasm]

554. Troglitazone Glucuronide diffusion extracellular to periplasm
   Troglitazone Glucuronide [extracellular space] ⇌ Troglitazone Glucuronide [periplasm]

555. Troglitazone diffusion extracellular to periplasm
   Troglitazone [extracellular space] ⇌ Troglitazone [periplasm]

556. thiomethyl-sulphoxide-conjugate-acetaminophen diffusion extracellular to periplasm
   thiomethyl-sulphoxide-conjugate-acetaminophen [extracellular space] ⇌ thiomethyl-sulphoxide-conjugate-acetaminophen [periplasm]

557. Thymidine diffusion extracellular to periplasm
   Thymidine [extracellular space] ⇌ Thymidine [periplasm]

558. Thymidine Transport in via Proton Symport Reversible, periplasmatic
   H+ [periplasm] + Thymidine [periplasm] ⇌ H+ [cytosol] + Thymidine [cytosol]

559. Tolfenamic Acid 1A diffusion extracellular to periplasm
   Tolfenamic Acid 1A [extracellular space] ⇌ Tolfenamic Acid 1A [periplasm]

560. Tolfenamic Acid 1B diffusion extracellular to periplasm
   Tolfenamic Acid 1B [extracellular space] ⇌ Tolfenamic Acid 1B [periplasm]

561. Tolfenamic Acid 1X diffusion extracellular to periplasm
   Tolfenamic Acid 1X [extracellular space] ⇌ Tolfenamic Acid 1X [periplasm]

562. Tolfenamic Acid 2A diffusion extracellular to periplasm
   Tolfenamic Acid 2A [extracellular space] ⇌ Tolfenamic Acid 2A [periplasm]

563. Tolfenamic Acid 2 diffusion extracellular to periplasm
   Tolfenamic Acid 2 [extracellular space] ⇌ Tolfenamic Acid 2 [periplasm]

564. Tolfenamic Acid 3 diffusion extracellular to periplasm
   Tolfenamic Acid 3 [extracellular space] ⇌ Tolfenamic Acid 3 [periplasm]

565. Tolfenamic Acid 4 diffusion extracellular to periplasm
   Tolfenamic Acid 4 [extracellular space] ⇌ Tolfenamic Acid 4 [periplasm]

566. N-(2-Hydroxymethyl-3-Chlorophenyl)-Anthranilic Acid  diffusion extracellular to periplasm
   N-(2-Hydroxymethyl-3-Chlorophenyl)-Anthranilic Acid [extracellular space] ⇌ N-(2-Hydroxymethyl-3-Chlorophenyl)-Anthranilic Acid [periplasm]

567. N-(2-Hydroxymethyl-3-Chloro-4-Hydroxyphenyl)-Anthranilic Acid  diffusion extracellular to periplasm
   N-(2-Hydroxymethyl-3-Chloro-4-Hydroxyphenyl)-Anthranilic Acid [extracellular space] ⇌ N-(2-Hydroxymethyl-3-Chloro-4-Hydroxyphenyl)-Anthranilic Acid [periplasm]

568. N-(2-Formyl-3-Chlorophenyl) Anthranilic Acid  diffusion extracellular to periplasm
   N-(2-Formyl-3-Chlorophenyl) Anthranilic Acid [extracellular space] ⇌ N-(2-Formyl-3-Chlorophenyl) Anthranilic Acid [periplasm]

569. Tolfenamic Acid M4A diffusion extracellular to periplasm
   Tolfenamic Acid M4A [extracellular space] ⇌ Tolfenamic Acid M4A [periplasm]

570. N-(2-Methyl-3- Chloro-4-Hydroxyphenyl)-Anthranilic Acid  diffusion extracellular to periplasm
   N-(2-Methyl-3- Chloro-4-Hydroxyphenyl)-Anthranilic Acid [extracellular space] ⇌ N-(2-Methyl-3- Chloro-4-Hydroxyphenyl)-Anthranilic Acid [periplasm]

571. Tolfenamic Acid M5A diffusion extracellular to periplasm
   Tolfenamic Acid M5A [extracellular space] ⇌ Tolfenamic Acid M5A [periplasm]

572. Tolfenamic Acid M5B diffusion extracellular to periplasm
   Tolfenamic Acid M5B [extracellular space] ⇌ Tolfenamic Acid M5B [periplasm]

573. N-(2-Methyl-3-Chloro-5-Hydroxyphenyl)-Anthranilic Acid  diffusion extracellular to periplasm
   N-(2-Methyl-3-Chloro-5-Hydroxyphenyl)-Anthranilic Acid [extracellular space] ⇌ N-(2-Methyl-3-Chloro-5-Hydroxyphenyl)-Anthranilic Acid [periplasm]

574. N-(2-Carboxy-3-Chlorophenyl)-Anthranilic Acid  diffusion extracellular to periplasm
   N-(2-Carboxy-3-Chlorophenyl)-Anthranilic Acid [extracellular space] ⇌ N-(2-Carboxy-3-Chlorophenyl)-Anthranilic Acid [periplasm]

575. N-(2-Methyl-3-Chloro-4-Metoxyphenyl)-Anthranilic Acid  diffusion extracellular to periplasm
   N-(2-Methyl-3-Chloro-4-Metoxyphenyl)-Anthranilic Acid [extracellular space] ⇌ N-(2-Methyl-3-Chloro-4-Metoxyphenyl)-Anthranilic Acid [periplasm]

576. Tolfenamic Acid diffusion extracellular to periplasm
   Tolfenamic Acid [extracellular space] ⇌ Tolfenamic Acid [periplasm]

577. Telmisartan Glucuronide diffusion extracellular to periplasm
   Telmisartan Glucuronide [extracellular space] ⇌ Telmisartan Glucuronide [periplasm]

578. Telmisartan diffusion extracellular to periplasm
   Telmisartan [extracellular space] ⇌ Telmisartan [periplasm]

579. thiomethyl-conjugate-acetaminophen diffusion extracellular to periplasm
   thiomethyl-conjugate-acetaminophen [extracellular space] ⇌ thiomethyl-conjugate-acetaminophen [periplasm]

580. Tolcapone N-Acetyl Amino Glucuronide diffusion extracellular to periplasm
   Tolcapone N-Acetyl Amino Glucuronide [extracellular space] ⇌ Tolcapone N-Acetyl Amino Glucuronide [periplasm]

581. Tolcapone N-Acetyl Amino Metabolite diffusion extracellular to periplasm
   Tolcapone N-Acetyl Amino Metabolite [extracellular space] ⇌ Tolcapone N-Acetyl Amino Metabolite [periplasm]

582. Tolcapone Amine Glucuronide diffusion extracellular to periplasm
   Tolcapone Amine Glucuronide [extracellular space] ⇌ Tolcapone Amine Glucuronide [periplasm]

583. Tolcapone Amine Derivative diffusion extracellular to periplasm
   Tolcapone Amine Derivative [extracellular space] ⇌ Tolcapone Amine Derivative [periplasm]

584. Tolcapone 3-Beta-D-Glucuronide diffusion extracellular to periplasm
   Tolcapone 3-Beta-D-Glucuronide [extracellular space] ⇌ Tolcapone 3-Beta-D-Glucuronide [periplasm]

585. Tolcapone?Ñ?è diffusion extracellular to periplasm
   Tolcapone [extracellular space] ⇌ Tolcapone [periplasm]

586. Tempol Hydroxylamine diffusion extracellular to periplasm
   Tempol Hydroxylamine [extracellular space] ⇌ Tempol Hydroxylamine [periplasm]

587. Tempol 1-O-Glucuronide And 4-O-Glucoside diffusion extracellular to periplasm
   Tempol 1-O-Glucuronide And 4-O-Glucoside [extracellular space] ⇌ Tempol 1-O-Glucuronide And 4-O-Glucoside [periplasm]

588. Tempol 4-O-Glucuronide diffusion extracellular to periplasm
   Tempol 4-O-Glucuronide [extracellular space] ⇌ Tempol 4-O-Glucuronide [periplasm]

589. Tempol 4-O-Glucoside diffusion extracellular to periplasm
   Tempol 4-O-Glucoside [extracellular space] ⇌ Tempol 4-O-Glucoside [periplasm]

590. L-tryptophan diffusion extracellular to periplasm
   L-tryptophan [extracellular space] ⇌ L-tryptophan [periplasm]

591. L-tryptophan reversible transport via proton symport, periplasmatic
   H+ [periplasm] + L-tryptophan [periplasm] ⇌ H+ [cytosol] + L-tryptophan [cytosol]

592. thiomethyl-sulphoxide-acetaminophen-glucuronide diffusion extracellular to periplasm
   thiomethyl-sulphoxide-acetaminophen-glucuronide [extracellular space] ⇌ thiomethyl-sulphoxide-acetaminophen-glucuronide [periplasm]

593. thiosulfate(2-) diffusion extracellular to periplasm
   thiosulfate(2-) [extracellular space] ⇌ thiosulfate(2-) [periplasm]

594. thiosulfate transport via ABC system, periplasmatic, EC 3.6.3.25
   ATP [cytosol] + H2O [cytosol] + thiosulfate(2-) [periplasm] → ADP [cytosol] + H+ [cytosol] + phosphate [cytosol] + thiosulfate(2-) [cytosol]

595. Tyr-194 of apo-glycogenin protein (primer for glycogen synthesis) diffusion extracellular to periplasm
   Tyr-194 of apo-glycogenin protein (primer for glycogen synthesis) [extracellular space] ⇌ Tyr-194 of apo-glycogenin protein (primer for glycogen synthesis) [periplasm]

596. uracil diffusion extracellular to periplasm
   uracil [extracellular space] ⇌ uracil [periplasm]

597. uracil transport in via proton symport, periplasmatic
   H+ [periplasm] + uracil [periplasm] → H+ [cytosol] + uracil [cytosol]

598. Urea diffusion extracellular to periplasm
   Urea [extracellular space] ⇌ Urea [periplasm]

599. Urea Transport via Facilitate Diffusion, periplasmatic
   Urea [periplasm] ⇌ Urea [cytosol]

600. Uridine diffusion extracellular to periplasm
   Uridine [extracellular space] ⇌ Uridine [periplasm]

601. Uridine Transport in via Proton Symport Reversible, periplasmatic
   H+ [periplasm] + Uridine [periplasm] ⇌ H+ [cytosol] + Uridine [cytosol]

602. L-valine diffusion extracellular to periplasm
   L-valine [extracellular space] ⇌ L-valine [periplasm]

603. L-valine reversible transport via proton symport, periplasmatic
   H+ [periplasm] + L-valine [periplasm] ⇌ H+ [cytosol] + L-valine [cytosol]

604. Xanthine diffusion extracellular to periplasm
   Xanthine [extracellular space] ⇌ Xanthine [periplasm]

605. xanthine transport in via proton symport, periplasmatic
   H+ [periplasm] + Xanthine [periplasm] → H+ [cytosol] + Xanthine [cytosol]

606. Xylooligosaccharide, xylotetraose diffusion extracellular to periplasm
   Xylooligosaccharide, xylotetraose [extracellular space] ⇌ Xylooligosaccharide, xylotetraose [periplasm]

607. Xylotetraose transport via ABC system, periplasmatic
   ATP [cytosol] + H2O [cytosol] + Xylooligosaccharide, xylotetraose [periplasm] → ADP [cytosol] + H+ [cytosol] + phosphate [cytosol] + Xylooligosaccharide, xylotetraose [cytosol]

608. aldehydo-D-xylose diffusion extracellular to periplasm
   aldehydo-D-xylose [extracellular space] ⇌ aldehydo-D-xylose [periplasm]

609. D-xylose transport via ABC system, periplasmatic
   ATP [cytosol] + H2O [cytosol] + aldehydo-D-xylose [periplasm] → ADP [cytosol] + H+ [cytosol] + phosphate [cytosol] + aldehydo-D-xylose [cytosol]

610. D-Xylose Reversible Transport, periplasmatic
   aldehydo-D-xylose [periplasm] ⇌ aldehydo-D-xylose [cytosol]